# Cardiolipin Biosynthesis CL(i-13:0/i-15:0/i-14:0/i-17:0) (SMP0058018, PW058943)

Organism: Homo sapiens
Category: Metabolite Pathway / Disease

## Description
Cardiolipin (CL) is an important component of the inner mitochondrial membrane where it constitutes about 20% of the total lipid composition. It is essential for the optimal function of numerous enzymes that are involved in mitochondrial energy metabolism. (Wikipedia) Cardiolipin biosynthesis occurs mainly in the mitochondria, but there also exists an alternative synthesis route for CDP-diacylglycerol that takes place in the endoplasmic reticulum. This second route may supplement this pathway. All membrane-localized enzymes are coloured dark green in the image. First, dihydroxyacetone phosphate (or glycerone phosphate) from glycolysis is used by the cytosolic enzyme glycerol-3-phosphate dehydrogenase [NAD(+)] to synthesize sn-glycerol 3-phosphate. Second, the mitochondrial outer membrane enzyme glycerol-3-phosphate acyltransferase esterifies an acyl-group to the sn-1 position of sn-glycerol 3-phosphate to form 1-acyl-sn-glycerol 3-phosphate (lysophosphatidic acid or LPA). Third, the enzyme 1-acyl-sn-glycerol-3-phosphate acyltransferase converts LPA into phosphatidic acid (PA or 1,2-diacyl-sn-glycerol 3-phosphate) by esterifying an acyl-group to the sn-2 position of the glycerol backbone. PA is then transferred to the inner mitochondrial membrane to continue cardiolipin synthesis. Fourth, magnesium-dependent phosphatidate cytidylyltransferase catalyzes the conversion of PA into CDP-diacylglycerol. Fifth, CDP-diacylglycerol--glycerol-3-phosphate 3-phosphatidyltransferase synthesizes phosphatidylglycerophosphate (PGP). Sixth, phosphatidylglycerophosphatase and protein-tyrosine phosphatase dephosphorylates PGP to form phosphatidylglycerol (PG). Last, cardiolipin synthase catalyzes the synthesis of cardiolipin by transferring a phosphatidyl group from a second CDP-diacylglycerol to PG. It requires a divalent metal cation cofactor. Newly synthesized cardiolipins undergo remodeling, a process carried out by the enzyme tafazzin. A mutated tafazzin gene disrupts this post-synthetic remodeling and causes Barth syndrome (BTHS), an X-linked human disease (PMID: 16973164). BTHS patients seem to lack acyl specificity and consequently, many potential cardiolipin species can exist (PMID: 16226238).

## Reactions
1. NADH + Dihydroxyacetone phosphate + Hydrogen Ion => NAD + Glycerol 3-phosphate; catalysed by Glycerol-3-phosphate dehydrogenase [NAD(+)], cytoplasmic (GPD1)
2. Isotridecanoyl-CoA + Glycerol 3-phosphate => Coenzyme A + LPA(i-13:0/0:0); catalysed by Glycerol-3-phosphate acyltransferase 1, mitochondrial (GPAM)
3. LPA(i-13:0/0:0) + Isopentadecanoyl-CoA => Coenzyme A + PA(i-13:0/i-15:0); catalysed by 1-acyl-sn-glycerol-3-phosphate acyltransferase epsilon (AGPAT5)
4. PA(i-13:0/i-15:0) + Cytidine triphosphate => CDP-DG(i-13:0/i-15:0) + Pyrophosphate; catalysed by Phosphatidate cytidylyltransferase 2 (CDS2); EC 2.7.7.41
5. CDP-DG(i-13:0/i-15:0) + Glycerol 3-phosphate => Cytidine monophosphate + PGP(i-13:0/i-15:0); catalysed by CDP-diacylglycerol--glycerol-3-phosphate 3-phosphatidyltransferase, mitochondrial (PGS1); EC 2.7.8.5
6. Water + PGP(i-13:0/i-15:0) => PG(i-13:0/i-15:0) + Phosphate; catalysed by Phosphatidylglycerophosphatase and protein-tyrosine phosphatase 1 (PTPMT1)
7. PG(i-13:0/i-15:0) + CDP-DG(i-14:0/i-17:0) => CL(i-13:0/i-15:0/i-14:0/i-17:0) + Cytidine monophosphate; catalysed by Cardiolipin synthase (CRLS1)

## Linked pathways
Glycolysis via Dihydroxyacetone phosphate

## Proteins
Phosphatidate cytidylyltransferase 2 (CDS2, O95674); Cardiolipin synthase (CRLS1, Q9UJA2); CDP-diacylglycerol--glycerol-3-phosphate 3-phosphatidyltransferase, mitochondrial (PGS1, Q32NB8); Glycerol-3-phosphate acyltransferase 1, mitochondrial (GPAM, Q9HCL2); Glycerol-3-phosphate dehydrogenase [NAD(+)], cytoplasmic (GPD1, P21695); Phosphatidylglycerophosphatase and protein-tyrosine phosphatase 1 (PTPMT1, Q8WUK0); 1-acyl-sn-glycerol-3-phosphate acyltransferase epsilon (AGPAT5, Q9NUQ2)

## Metabolites
CDP-DG(i-13:0/i-15:0); CDP-DG(i-14:0/i-17:0); CL(i-13:0/i-15:0/i-14:0/i-17:0); Coenzyme A; Cytidine monophosphate; Cytidine triphosphate; Dihydroxyacetone phosphate; Glycerol 3-phosphate; Hydrogen Ion; Isopentadecanoyl-CoA; Isotridecanoyl-CoA; LPA(i-13:0/0:0); NAD; NADH; PA(i-13:0/i-15:0); PG(i-13:0/i-15:0); PGP(i-13:0/i-15:0); Phosphate; Pyrophosphate; Water

## References
PMID 16678169, PMID 21173190, PMID 22409430, PMID 18238778, PMID 16460752, PMID 24549054, PMID 7772607, PMID 14702039, PMID 17974005